Purine catabolism in Mus musculus
Subsystem of Mus musculus (SchroederLabWSU/ecMMU1868-TPS), a genome-scale metabolic model of Mus musculus. It holds 83 reactions and 29 genes.

reaction | equation | compartment | EC | gene rule | PMID
NDP1_EXP_1: Nucleoside diphosphatase  ADP | ADP + H2O + 0.00221415 prot_D6RFA9 -> AMP + H+ + Orthophosphate | cytoplasm | 3.1.3.2, 3.6.1.15, 3.6.1.5, 3.6.1.53, 3.6.1.9 | Entpd1 | -
NDP1_EXP_2: Nucleoside diphosphatase  ADP | ADP + H2O + 0.0190517 prot_Q8BFW6 -> AMP + H+ + Orthophosphate | cytoplasm | 3.1.3.2, 3.6.1.15, 3.6.1.5, 3.6.1.53, 3.6.1.9 | Entpd3 | -
NDP1_EXP_3: Nucleoside diphosphatase  ADP | ADP + H2O + 3.07419 prot_A0A0A6YY80 -> AMP + H+ + Orthophosphate | cytoplasm | 3.1.3.2, 3.6.1.15, 3.6.1.5, 3.6.1.53, 3.6.1.9 | Entpd8 | -
NTD11_EXP_1: 5'-nucleotidase (IMP) | H2O + Inosine-5'-Monophosphate + 0.406093 prot_A0A494BAN2 -> Inosine + Orthophosphate | cytoplasm | 3.1.3.5, 3.1.3.99 | Nt5c2 | -
PUNP5_EXP_1: Purine-nucleoside phosphorylase (Inosine) | Inosine + Orthophosphate + 0.199013 prot_Q9D8C9 -> Hypoxanthine + Alpha-D-Ribose 1-Phosphate | cytoplasm | 2.4.2.1, 2.4.2.15 | Pnp2 | -
PUNP5_REV_EXP_1: Purine-nucleoside phosphorylase (Inosine) (reversible) | Hypoxanthine + 0.0741207 prot_Q9D8C9 + Alpha-D-Ribose 1-Phosphate -> Inosine + Orthophosphate | cytoplasm | 2.4.2.1, 2.4.2.15 | Pnp2 | -
PUNP5_EXP_2: Purine-nucleoside phosphorylase (Inosine) | Inosine + Orthophosphate + 0.189553 prot_P23492 -> Hypoxanthine + Alpha-D-Ribose 1-Phosphate | cytoplasm | 2.4.2.1, 2.4.2.15 | Pnp | -
PUNP5_REV_EXP_2: Purine-nucleoside phosphorylase (Inosine) (reversible) | Hypoxanthine + 0.0705971 prot_P23492 + Alpha-D-Ribose 1-Phosphate -> Inosine + Orthophosphate | cytoplasm | 2.4.2.1, 2.4.2.15 | Pnp | -
r0809_REV: Facilitated diffusion (reversible) | Adenosine [extracellular] + Inosine [cytoplasm] -> Adenosine [cytoplasm] + Inosine [extracellular] | several | - | - | -
ADA: Adenosine deaminase | Adenosine + H2O + H+ + 0.061716 prot_P03958 -> Inosine + Ammonium | cytoplasm | 3.5.4.4 | Ada | -
r0809: Facilitated diffusion | Adenosine [cytoplasm] + Inosine [extracellular] -> Adenosine [extracellular] + Inosine [cytoplasm] | several | - | - | -
ADAe: Adenosine deaminase, extracellular | Adenosine [extracellular] + H2O [extracellular] + H+ [extracellular] + 0.061716 prot_P03958 [cytoplasm] -> Inosine [extracellular] + Ammonium [extracellular] | several | 3.5.4.4 | Ada | -
PUNP6_REV_EXP_1: Purine-nucleoside phosphorylase (Deoxyinosine) (reversible) | 2-Deoxy-D-Ribose 1-Phosphate + Hypoxanthine + 0.0741207 prot_Q9D8C9 -> Deoxyinosine + Orthophosphate | cytoplasm | 2.4.2.1, 2.4.2.4 | Pnp2 | -
PUNP6_EXP_1: Purine-nucleoside phosphorylase (Deoxyinosine) | Deoxyinosine + Orthophosphate + 10.5768 prot_Q9D8C9 -> 2-Deoxy-D-Ribose 1-Phosphate + Hypoxanthine | cytoplasm | 2.4.2.1, 2.4.2.4 | Pnp2 | -
PUNP2_REV_EXP_1: Purine-nucleoside phosphorylase (Deoxyadenosine) (reversible) | 2-Deoxy-D-Ribose 1-Phosphate + Adenine + 0.199013 prot_Q9D8C9 -> 2-Deoxyadenosine + Orthophosphate | cytoplasm | 2.4.2.1 | Pnp2 | -
PUNP2_EXP_1: Purine-nucleoside phosphorylase (Deoxyadenosine) | 2-Deoxyadenosine + Orthophosphate + 0.199013 prot_Q9D8C9 -> 2-Deoxy-D-Ribose 1-Phosphate + Adenine | cytoplasm | 2.4.2.1 | Pnp2 | -
PUNP2_REV_EXP_2: Purine-nucleoside phosphorylase (Deoxyadenosine) (reversible) | 2-Deoxy-D-Ribose 1-Phosphate + Adenine + 0.189553 prot_P23492 -> 2-Deoxyadenosine + Orthophosphate | cytoplasm | 2.4.2.1 | Pnp | -
PUNP2_EXP_2: Purine-nucleoside phosphorylase (Deoxyadenosine) | 2-Deoxyadenosine + Orthophosphate + 0.189553 prot_P23492 -> 2-Deoxy-D-Ribose 1-Phosphate + Adenine | cytoplasm | 2.4.2.1 | Pnp | -
PUNP4_REV_EXP_1: Purine-nucleoside phosphorylase (Deoxyguanosine) (reversible) | 2-Deoxy-D-Ribose 1-Phosphate + Guanine + 0.0595781 prot_Q9D8C9 -> Deoxyguanosine + Orthophosphate | cytoplasm | 2.4.2.1, 2.4.2.4 | Pnp2 | -
PUNP4_EXP_1: Purine-nucleoside phosphorylase (Deoxyguanosine) | Deoxyguanosine + Orthophosphate + 0.199013 prot_Q9D8C9 -> 2-Deoxy-D-Ribose 1-Phosphate + Guanine | cytoplasm | 2.4.2.1, 2.4.2.4 | Pnp2 | -
PUNP4_REV_EXP_2: Purine-nucleoside phosphorylase (Deoxyguanosine) (reversible) | 2-Deoxy-D-Ribose 1-Phosphate + Guanine + 0.0567458 prot_P23492 -> Deoxyguanosine + Orthophosphate | cytoplasm | 2.4.2.1, 2.4.2.4 | Pnp | -
PUNP4_EXP_2: Purine-nucleoside phosphorylase (Deoxyguanosine) | Deoxyguanosine + Orthophosphate + 0.189553 prot_P23492 -> 2-Deoxy-D-Ribose 1-Phosphate + Guanine | cytoplasm | 2.4.2.1, 2.4.2.4 | Pnp | -
PUNP6_REV_EXP_2: Purine-nucleoside phosphorylase (Deoxyinosine) (reversible) | 2-Deoxy-D-Ribose 1-Phosphate + Hypoxanthine + 0.0705971 prot_P23492 -> Deoxyinosine + Orthophosphate | cytoplasm | 2.4.2.1, 2.4.2.4 | Pnp | -
PUNP6_EXP_2: Purine-nucleoside phosphorylase (Deoxyinosine) | Deoxyinosine + Orthophosphate + 10.074 prot_P23492 -> 2-Deoxy-D-Ribose 1-Phosphate + Hypoxanthine | cytoplasm | 2.4.2.1, 2.4.2.4 | Pnp | -
GUAD: Guanine deaminase | Guanine + H2O + H+ + 0.0207336 prot_A0A494B982 -> Ammonium + Xanthine | cytoplasm | 3.5.4.3 | Gda | -
XAND: Xanthine dehydrogenase | H2O + NAD+ + 4.05522 prot_Q3TP30 + Xanthine -> H+ + NADH + Urate | cytoplasm | 1.17.1.4 | Xdh | -
HMR_6607_REV: HMR 6607 (reversible) | Hydroxyl radical + 0.912804 prot_standard + Urate -> Urate Radical + H2O | cytoplasm | - | - | -
HMR_6607: HMR 6607 | Urate Radical + H2O + 0.912804 prot_standard -> Hydroxyl radical + Urate | cytoplasm | - | - | -
HMR_6611: Urate:Oxygen Oxidoreductase | H2O + Oxygen + 0.538031 prot_A0A0G2JG44 + Urate -> 5-Hydroxyisourate + Hydrogen Peroxide | cytoplasm | - | Uox | -
HMR_6611_REV: Urate:Oxygen Oxidoreductase (reversible) | 5-Hydroxyisourate + Hydrogen Peroxide + 0.538031 prot_A0A0G2JG44 -> H2O + Oxygen + Urate | cytoplasm | - | Uox | -
RE2888C_1_EXP_1: Peroxidase | Hydrogen Peroxide + 1.83273 prot_G3UXW8 + Urate -> Alloxan + 2 H+ + Urea | cytoplasm | - | Tpo | -
RE2888C_1_REV_EXP_1: Peroxidase (reversible) | Alloxan + 2 H+ + 0.00282474 prot_G3UXW8 + Urea -> Hydrogen Peroxide + Urate | cytoplasm | - | Tpo | -
RE2888C_1_EXP_2: Peroxidase | Hydrogen Peroxide + 0.100387 prot_A0A0A6YXQ7 + Urate -> Alloxan + 2 H+ + Urea | cytoplasm | - | Prdx6 | -
RE2888C_1_REV_EXP_2: Peroxidase (reversible) | Alloxan + 2 H+ + 0.000379788 prot_A0A0A6YXQ7 + Urea -> Hydrogen Peroxide + Urate | cytoplasm | - | Prdx6 | -
RE3352C | 5-Hydroxyisourate + H2O + 0.912804 prot_standard -> Allantoin + CO2 | cytoplasm | - | - | -
RE3352C_REV: RE3352C (reversible) | Allantoin + CO2 + 0.912804 prot_standard -> 5-Hydroxyisourate + H2O | cytoplasm | - | - | -
RE2605C | Urate Radical + L-Ascorbate + 0.912804 prot_standard -> Monodehydroascorbate + Urate | cytoplasm | - | - | -
XAO: Xanthine  oxidase | H2O + Oxygen + 9.82616 prot_Q3TP30 + Xanthine -> Hydrogen Peroxide + Urate | cytoplasm | 1.17.3.2 | Xdh | -
PUNP3_REV_EXP_1: Purine-nucleoside phosphorylase (Guanosine) (reversible) | Guanine + 0.0595781 prot_Q9D8C9 + Alpha-D-Ribose 1-Phosphate -> Guanosine + Orthophosphate | cytoplasm | 2.4.2.1, 2.4.2.15 | Pnp2 | -
PUNP3_EXP_1: Purine-nucleoside phosphorylase (Guanosine) | Guanosine + Orthophosphate + 0.159548 prot_Q9D8C9 -> Guanine + Alpha-D-Ribose 1-Phosphate | cytoplasm | 2.4.2.1, 2.4.2.15 | Pnp2 | -
PUNP3_REV_EXP_2: Purine-nucleoside phosphorylase (Guanosine) (reversible) | Guanine + 0.0567458 prot_P23492 + Alpha-D-Ribose 1-Phosphate -> Guanosine + Orthophosphate | cytoplasm | 2.4.2.1, 2.4.2.15 | Pnp | -
PUNP3_EXP_2: Purine-nucleoside phosphorylase (Guanosine) | Guanosine + Orthophosphate + 0.151963 prot_P23492 -> Guanine + Alpha-D-Ribose 1-Phosphate | cytoplasm | 2.4.2.1, 2.4.2.15 | Pnp | -
ADD: Adenine deaminase | Adenine + H2O + H+ + 0.912804 prot_standard -> Hypoxanthine + Ammonium | cytoplasm | 3.5.4.2 | - | -
NTD11_EXP_2: 5'-nucleotidase (IMP) | H2O + Inosine-5'-Monophosphate + 2.1499 prot_A0A1W2P6J4 -> Inosine + Orthophosphate | cytoplasm | 3.1.3.5, 3.1.3.99 | Nt5c1b | -
NTD11_EXP_3: 5'-nucleotidase (IMP) | H2O + Inosine-5'-Monophosphate + 9.4162 prot_A3KFX0 -> Inosine + Orthophosphate | cytoplasm | 3.1.3.5, 3.1.3.99 | Nt5c1a | -
NTD11_EXP_4: 5'-nucleotidase (IMP) | H2O + Inosine-5'-Monophosphate + 0.0299199 prot_A0A0N4SVS9 -> Inosine + Orthophosphate | cytoplasm | 3.1.3.5, 3.1.3.99 | Nt5c3 | -
NTD11_EXP_5: 5'-nucleotidase (IMP) | H2O + Inosine-5'-Monophosphate + 14.7833 prot_Q61503 -> Inosine + Orthophosphate | cytoplasm | 3.1.3.5, 3.1.3.99 | Nt5e | -
NTD7l_EXP_1: 5'-nucleotidase (AMP), lysosome | AMP [lysosome] + H2O [lysosome] + 0.0254192 prot_A0A5F8MPS7 [cytoplasm] -> Adenosine [lysosome] + Orthophosphate [lysosome] | several | 3.1.3.5 | Acp2 | -
NTD7l_EXP_2: 5'-nucleotidase (AMP), lysosome | AMP [lysosome] + H2O [lysosome] + 10.1197 prot_Q8CE08 [cytoplasm] -> Adenosine [lysosome] + Orthophosphate [lysosome] | several | 3.1.3.5 | Acp3 | -
NTD7l_EXP_3: 5'-nucleotidase (AMP), lysosome | AMP [lysosome] + H2O [lysosome] + 0.0244081 prot_Q8BP40 [cytoplasm] -> Adenosine [lysosome] + Orthophosphate [lysosome] | several | 3.1.3.5 | Acp6 | -
NTD7l_EXP_4: 5'-nucleotidase (AMP), lysosome | AMP [lysosome] + H2O [lysosome] + 0.0188638 prot_Q05117 [cytoplasm] -> Adenosine [lysosome] + Orthophosphate [lysosome] | several | 3.1.3.5 | Acp5 | -
NTD9l_EXP_1: 5'-nucleotidase (GMP), lysosome | Guanosine-5'-Monophosphate [lysosome] + H2O [lysosome] + 0.0254192 prot_A0A5F8MPS7 [cytoplasm] -> Guanosine [lysosome] + Orthophosphate [lysosome] | several | 3.1.3.5 | Acp2 | -
NTD9l_EXP_2: 5'-nucleotidase (GMP), lysosome | Guanosine-5'-Monophosphate [lysosome] + H2O [lysosome] + 10.1197 prot_Q8CE08 [cytoplasm] -> Guanosine [lysosome] + Orthophosphate [lysosome] | several | 3.1.3.5 | Acp3 | -
NTD9l_EXP_3: 5'-nucleotidase (GMP), lysosome | Guanosine-5'-Monophosphate [lysosome] + H2O [lysosome] + 0.0244081 prot_Q8BP40 [cytoplasm] -> Guanosine [lysosome] + Orthophosphate [lysosome] | several | 3.1.3.5 | Acp6 | -
NTD9l_EXP_4: 5'-nucleotidase (GMP), lysosome | Guanosine-5'-Monophosphate [lysosome] + H2O [lysosome] + 0.0188638 prot_Q05117 [cytoplasm] -> Guanosine [lysosome] + Orthophosphate [lysosome] | several | 3.1.3.5 | Acp5 | -
NTPP2: Nucleoside triphosphate pyrophosphorylase (gtp) | GTP + H2O + 0.0135468 prot_Q60I30 -> Guanosine-5'-Monophosphate + H+ + Diphosphate | cytoplasm | 3.6.1.-, 3.6.1.8, 3.6.1.9 | Itpa | -
XAO2x: Xanthine oxidase | H2O [peroxisome] + Hypoxanthine [peroxisome] + Oxygen [peroxisome] + 3.07571 prot_Q3TP30 [cytoplasm] -> Hydrogen Peroxide [peroxisome] + Xanthine [peroxisome] | several | 1.17.3.2 | Xdh | -
XANDp: Xanthine dehydrogenase, peroxisomal | H2O [peroxisome] + NAD+ [peroxisome] + 4.05522 prot_Q3TP30 [cytoplasm] + Xanthine [peroxisome] -> H+ [peroxisome] + NADH [peroxisome] + Urate [peroxisome] | several | 1.17.1.4 | Xdh | -
XAOx: Xanthine  oxidase,peroxisomal | H2O [peroxisome] + Oxygen [peroxisome] + 9.82616 prot_Q3TP30 [cytoplasm] + Xanthine [peroxisome] -> Hydrogen Peroxide [peroxisome] + Urate [peroxisome] | several | 1.17.3.2 | Xdh | -
r0009_EXP_1: Pyrophosphate phosphohydrolase EC:3.6.1.1 | H2O [peroxisome] + Diphosphate [peroxisome] + 0.000206677 prot_A0A1B0GR58 [cytoplasm] -> H+ [peroxisome] + 2 Orthophosphate [peroxisome] | several | 3.6.1.1 | Lhpp | -
r0009_EXP_2: Pyrophosphate phosphohydrolase EC:3.6.1.1 | H2O [peroxisome] + Diphosphate [peroxisome] + 0.00168323 prot_Q91VM9 [cytoplasm] -> H+ [peroxisome] + 2 Orthophosphate [peroxisome] | several | 3.6.1.1 | Ppa2 | -
r0009_EXP_3: Pyrophosphate phosphohydrolase EC:3.6.1.1 | H2O [peroxisome] + Diphosphate [peroxisome] + 0.00144263 prot_Q9D819 [cytoplasm] -> H+ [peroxisome] + 2 Orthophosphate [peroxisome] | several | 3.6.1.1 | Ppa1 | -
r0047_EXP_1: Adenosine 5-monophosphate phosphohydrolase Purine metabolism EC:3.1.3.5 | AMP [mitochondrion] + H2O [mitochondrion] + 0.22183 prot_A0A494BAN2 [cytoplasm] -> Adenosine [mitochondrion] + Orthophosphate [mitochondrion] | several | 3.1.3.5 | Nt5c2 | -
r0047_EXP_2: Adenosine 5-monophosphate phosphohydrolase Purine metabolism EC:3.1.3.5 | AMP [mitochondrion] + H2O [mitochondrion] + 9.4162 prot_A3KFX0 [cytoplasm] -> Adenosine [mitochondrion] + Orthophosphate [mitochondrion] | several | 3.1.3.5 | Nt5c1a | -
r0047_EXP_3: Adenosine 5-monophosphate phosphohydrolase Purine metabolism EC:3.1.3.5 | AMP [mitochondrion] + H2O [mitochondrion] + 0.0233108 prot_A0A0N4SVS9 [cytoplasm] -> Adenosine [mitochondrion] + Orthophosphate [mitochondrion] | several | 3.1.3.5 | Nt5c3 | -
r0047_EXP_4: Adenosine 5-monophosphate phosphohydrolase Purine metabolism EC:3.1.3.5 | AMP [mitochondrion] + H2O [mitochondrion] + 3.5619 prot_Q9JM14 [cytoplasm] -> Adenosine [mitochondrion] + Orthophosphate [mitochondrion] | several | 3.1.3.5 | Nt5c | -
r0047_EXP_5: Adenosine 5-monophosphate phosphohydrolase Purine metabolism EC:3.1.3.5 | AMP [mitochondrion] + H2O [mitochondrion] + 14.7833 prot_Q61503 [cytoplasm] -> Adenosine [mitochondrion] + Orthophosphate [mitochondrion] | several | 3.1.3.5 | Nt5e | -
r0047_EXP_6: Adenosine 5-monophosphate phosphohydrolase Purine metabolism EC:3.1.3.5 | AMP [mitochondrion] + H2O [mitochondrion] + 2.17329 prot_A0A1W2P6J4 [cytoplasm] -> Adenosine [mitochondrion] + Orthophosphate [mitochondrion] | several | 3.1.3.5 | Nt5c1b | -
r0047_EXP_7: Adenosine 5-monophosphate phosphohydrolase Purine metabolism EC:3.1.3.5 | AMP [mitochondrion] + H2O [mitochondrion] + 3.2576 prot_Q8VCE6 [cytoplasm] -> Adenosine [mitochondrion] + Orthophosphate [mitochondrion] | several | 3.1.3.5 | Nt5m | -
r0051: AMP:pyrophosphate phosphoribosyltransferase Purine metabolism EC:2.4.2.7 | AMP [extracellular] + Diphosphate [extracellular] + 39.8645 prot_A0A1D5RM31 [cytoplasm] + 166.287 prot_Q99KF5 [cytoplasm] -> Adenine [extracellular] + 5-Phospho-Alpha-D-Ribose 1-Diphosphate [extracellular] | several | 2.4.2.7, 2.4.2.8 | Hprt1 and Aprt | -
r0051_REV: AMP:pyrophosphate phosphoribosyltransferase Purine metabolism EC:2.4.2.7 (reversible) | Adenine [extracellular] + 0.653778 prot_A0A1D5RM31 [cytoplasm] + 2.72711 prot_Q99KF5 [cytoplasm] + 5-Phospho-Alpha-D-Ribose 1-Diphosphate [extracellular] -> AMP [extracellular] + Diphosphate [extracellular] | several | 2.4.2.7, 2.4.2.8 | Hprt1 and Aprt | -
r0812: Mitochondrial Carrier (MC) TCDB:2.A.29.20.1 | AMP [peroxisome] + ATP [cytoplasm] + 4.34468 prot_O70579 [cytoplasm] -> AMP [cytoplasm] + ATP [peroxisome] | several | - | Slc25a17 | -
r0812_REV: Mitochondrial Carrier (MC) TCDB:2.A.29.20.1 (reversible) | AMP [cytoplasm] + ATP [peroxisome] + 4.34468 prot_O70579 [cytoplasm] -> AMP [peroxisome] + ATP [cytoplasm] | several | - | Slc25a17 | -
r0853: Facilitated diffusion | ATP [cytoplasm] + Orthophosphate [mitochondrion] -> ATP [mitochondrion] + Orthophosphate [cytoplasm] | several | - | - | -
r0859: Postulated Transport Reaction | ADP [lysosome] + ATP [cytoplasm] -> ADP [cytoplasm] + ATP [lysosome] | several | - | - | -
r0860: Utilized transport | ADP [cytoplasm] + ATP [peroxisome] -> ADP [peroxisome] + ATP [cytoplasm] | several | 2.7.4.6 | - | -
r0860_REV: Utilized transport (reversible) | ADP [peroxisome] + ATP [cytoplasm] -> ADP [cytoplasm] + ATP [peroxisome] | several | 2.7.4.6 | - | -
r0181_EXP_1: ITP Diphosphohydrolase | H2O [extracellular] + Iinosine-5'-Triphosphate [extracellular] + 0.00221415 prot_D6RFA9 [cytoplasm] -> H+ [extracellular] + Inosine-5'-Diphosphate [extracellular] + Orthophosphate [extracellular] | several | - | Entpd1 | -
r0181_REV_EXP_1: ITP Diphosphohydrolase (reversible) | H+ [extracellular] + Inosine-5'-Diphosphate [extracellular] + Orthophosphate [extracellular] + 0.00221415 prot_D6RFA9 [cytoplasm] -> H2O [extracellular] + Iinosine-5'-Triphosphate [extracellular] | several | - | Entpd1 | -
r0181_EXP_2: ITP Diphosphohydrolase | H2O [extracellular] + Iinosine-5'-Triphosphate [extracellular] + 0.0190517 prot_Q8BFW6 [cytoplasm] -> H+ [extracellular] + Inosine-5'-Diphosphate [extracellular] + Orthophosphate [extracellular] | several | - | Entpd3 | -
r0181_REV_EXP_2: ITP Diphosphohydrolase (reversible) | H+ [extracellular] + Inosine-5'-Diphosphate [extracellular] + Orthophosphate [extracellular] + 0.0190517 prot_Q8BFW6 [cytoplasm] -> H2O [extracellular] + Iinosine-5'-Triphosphate [extracellular] | several | - | Entpd3 | -
r0181_EXP_3: ITP Diphosphohydrolase | H2O [extracellular] + Iinosine-5'-Triphosphate [extracellular] + 0.00356428 prot_A0A0A6YY80 [cytoplasm] -> H+ [extracellular] + Inosine-5'-Diphosphate [extracellular] + Orthophosphate [extracellular] | several | - | Entpd8 | -
r0181_REV_EXP_3: ITP Diphosphohydrolase (reversible) | H+ [extracellular] + Inosine-5'-Diphosphate [extracellular] + Orthophosphate [extracellular] + 2.76002 prot_A0A0A6YY80 [cytoplasm] -> H2O [extracellular] + Iinosine-5'-Triphosphate [extracellular] | several | - | Entpd8 | -